One subsystem of lane122s000533_bin.10.p (franciscozorrilla/soil_auxo), a genome-scale metabolic model of an organism or community that the file does not name: 4 reactions and 3 genes.
The model file names no subsystems; reactions are grouped by the subsystem or pathway that their identifiers have in BiGG, VMH, KEGG or MetaCyc, so a group may be only a fragment of its pathway.

1. Glycolaldehyde dehydrogenase, EC 1.2.1.21
   Glycolaldehyde + H2O + Nicotinamide adenine dinucleotide → Glycolate + 2 H+ + Nicotinamide adenine dinucleotide - reduced  (cytosol)
   Genes: NODE_2_length_928667_cov_181_761190_134
   Rhea 20001, 20002; KEGG R01333; MetaNetX MNXR100060

2. Formyltetrahydrofolate deformylase, EC 3.5.1.10
   10-Formyltetrahydrofolate + H2O → Formate + H+ + 5,6,7,8-Tetrahydrofolate  (cytosol)
   Genes: NODE_6_length_203947_cov_184_665709_171
   Rhea 19833, 19834; KEGG R00944; MetaNetX MNXR99669

3. Formate-tetrahydrofolate ligase, EC 6.3.4.3
   ATP + Formate + 5,6,7,8-Tetrahydrofolate → 10-Formyltetrahydrofolate + ADP + Phosphate  (cytosol)
   Rhea 20221, 20222; KEGG R00943; MetaNetX MNXR99672

4. Glycine Cleavage System, EC 1.4.4.2, 1.8.1.4, 2.1.2.10
   Glycine + Nicotinamide adenine dinucleotide + 5,6,7,8-Tetrahydrofolate → CO2 + 5,10-Methylenetetrahydrofolate + Nicotinamide adenine dinucleotide - reduced + Ammonium  (cytosol)
   Genes: NODE_1_length_1213536_cov_153_180221_158
   Rhea 27758, 27759; KEGG R01221; MetaNetX MNXR100330

Subsystem: Folate Metabolism